One subsystem of Flavobacterium_sp__A33_bc77__testmultiplegenomes_RAST_fbamodel_SEED_model (TheMEMOLab/SalmonMicrobialGenomeAtlas_SMGA), a genome-scale metabolic model of Flavobacterium sp.: 11 reactions and 12 genes.
The model file names no subsystems; reactions are grouped by the subsystem or pathway that their identifiers have in BiGG, VMH, KEGG or MetaCyc, so a group may be only a fragment of its pathway.

- ATP + NAD <=> NADP + ADP + H+ in the cytosol_0. ATP:NAD+ 2'-phosphotransferase (EC 2.7.1.23), encoded by Flavobacterium_sp._A33_bc77__testmultiplegenomes.RAST.CDS.2050.
- H+ + PRPP + Quinolinate => CO2 + PPi + Nicotinate ribonucleotide in the cytosol_0. Nicotinate nucleotide pyrophosphate phosphoribosyltransferase carboxylating (EC 2.4.2.19), encoded by Flavobacterium_sp._A33_bc77__testmultiplegenomes.RAST.CDS.1273.
- H2O + Nicotinate ribonucleotide => Phosphate + Nicotinate D-ribonucleoside in the cytosol_0. Nicotinate D-ribonucleotide phosphohydrolase (EC 3.1.3.5), encoded by Flavobacterium_sp._A33_bc77__testmultiplegenomes.RAST.CDS.2970 or (Flavobacterium_sp._A33_bc77__testmultiplegenomes.RAST.CDS.1260 or Flavobacterium_sp._A33_bc77__testmultiplegenomes.RAST.CDS.1261) or Flavobacterium_sp._A33_bc77__testmultiplegenomes.RAST.CDS.1641.
- Phosphate + Nicotinate D-ribonucleoside <=> H+ + Niacin + Ribose 1-phosphate in the cytosol_0. Nicotinate D-ribonucleoside:orthophosphate ribosyltransferase (EC 2.4.2.1), encoded by Flavobacterium_sp._A33_bc77__testmultiplegenomes.RAST.CDS.3391 or Flavobacterium_sp._A33_bc77__testmultiplegenomes.RAST.CDS.641.
- Phosphate + N-Ribosylnicotinamide <=> H+ + Nicotinamide + Ribose 1-phosphate in the cytosol_0. N-Ribosylnicotinamide:orthophosphate ribosyltransferase (EC 2.4.2.1), encoded by Flavobacterium_sp._A33_bc77__testmultiplegenomes.RAST.CDS.3391 or Flavobacterium_sp._A33_bc77__testmultiplegenomes.RAST.CDS.641.
- H2O + Nicotinamide ribonucleotide <=> NH3 + Nicotinate ribonucleotide in the cytosol_0. Nicotinamide-D-ribonucleotide amidohydrolase (EC 3.5.1.42), encoded by Flavobacterium_sp._A33_bc77__testmultiplegenomes.RAST.CDS.1574.
- ATP + Nicotinate ribonucleotide <=> PPi + Deamido-NAD in the cytosol_0. ATP:nicotinamide-nucleotide adenylyltransferase (EC 2.7.7.1, 2.7.7.18), encoded by Flavobacterium_sp._A33_bc77__testmultiplegenomes.RAST.CDS.2390.
- ATP + NH3 + Deamido-NAD => NAD + PPi + AMP + 2 H+ in the cytosol_0. deamido NAD plus ammonia ligase AMP forming (EC 6.3.1.5, 6.3.5.1), encoded by Flavobacterium_sp._A33_bc77__testmultiplegenomes.RAST.CDS.1944.
- H2O + Nicotinamide ribonucleotide => Phosphate + N-Ribosylnicotinamide in the cytosol_0. Nicotinamide ribonucleotide phosphohydrolase (EC 3.1.3.5), encoded by (Flavobacterium_sp._A33_bc77__testmultiplegenomes.RAST.CDS.1260 or Flavobacterium_sp._A33_bc77__testmultiplegenomes.RAST.CDS.1261) or Flavobacterium_sp._A33_bc77__testmultiplegenomes.RAST.CDS.2970.
- ATP + N-Ribosylnicotinamide => ADP + H+ + Nicotinamide ribonucleotide in the cytosol_0. ATP:N-ribosylnicotinamide 5'-phosphotransferase (EC 2.7.1.22), encoded by Flavobacterium_sp._A33_bc77__testmultiplegenomes.RAST.CDS.2147.
- ATP + Nicotinamide ribonucleotide => NAD + PPi in the cytosol_0. ATP:nicotinamide-nucleotide adenylyltransferase (EC 2.7.7.1, 2.7.7.18), encoded by Flavobacterium_sp._A33_bc77__testmultiplegenomes.RAST.CDS.2390.

Subsystem: Nicotinate and nicotinamide metabolism